One subsystem of model_Tgondii_diamond (BioSystemsUM/merlinv4_paper), a genome-scale metabolic model of Toxoplasma gondii ME49: 10 reactions and 11 genes.

1. (6Z,9Z,12Z,15Z,18Z,21Z)-Tetracosahexaenoyl-CoA + Oxygen <=> (2E,6Z,9Z,12Z,15Z,18Z,21Z)-Tetracosaheptaenoyl-CoA + Hydrogen peroxide, EC 1.3.3.6
   Oxygen + (6Z,9Z,12Z,15Z,18Z,21Z)-Tetracosahexaenoyl-CoA <-> Hydrogen peroxide + (2E,6Z,9Z,12Z,15Z,18Z,21Z)-Tetracosaheptaenoyl-CoA  (inside)
   Genes: TGME49_315480 or TGME49_247500

2. Palmitoyl-CoA + H2O <=> CoA + Hexadecanoic acid, EC 3.1.2.22, 3.1.2.2
   H2O + Palmitoyl-CoA <-> Hexadecanoic acid + CoA  (inside)
   Genes: TGME49_262490 or TGME49_223510

3. (4Z,7Z,10Z,13Z,16Z)-Docosapentaenoyl-CoA + Acetyl-CoA <=> CoA + (6Z,9Z,12Z,15Z,18Z)-3-Oxotetracosapentaenoyl-CoA, EC 2.3.1.176, 2.3.1.16
   (4Z,7Z,10Z,13Z,16Z)-Docosapentaenoyl-CoA + Acetyl-CoA <-> (6Z,9Z,12Z,15Z,18Z)-3-Oxotetracosapentaenoyl-CoA + CoA  (inside)
   Genes: TGME49_273740

4. (4Z,7Z,10Z,13Z,16Z,19Z)-Docosahexaenoyl-CoA + Acetyl-CoA <=> CoA + (6Z,9Z,12Z,15Z,18Z,21Z)-3-Oxotetracosahexaenoyl-CoA, EC 2.3.1.176, 2.3.1.16
   (4Z,7Z,10Z,13Z,16Z,19Z)-Docosahexaenoyl-CoA + Acetyl-CoA <-> (6Z,9Z,12Z,15Z,18Z,21Z)-3-Oxotetracosahexaenoyl-CoA + CoA  (inside)
   Genes: TGME49_273740

5. 3-Hydroxyoctadecanoyl-CoA <=> (2E)-Octadecenoyl-CoA + H2O, EC 4.2.1.134
   3-Hydroxyoctadecanoyl-CoA <-> H2O + (2E)-Octadecenoyl-CoA  (inside)
   Genes: TGME49_311290

6. (2E)-Octadecenoyl-CoA + NADPH + H+ <=> Stearoyl-CoA + NADP+, EC 1.3.1.93
   H+ + NADPH + (2E)-Octadecenoyl-CoA <-> NADP+ + Stearoyl-CoA  (inside)
   Genes: TGME49_285240

7. Stearoyl-CoA + 2 Ferrocytochrome b5 + Oxygen + 2 H+ <=> Oleoyl-CoA + 2 Ferricytochrome b5 + 2 H2O, EC 1.14.19.1
   Oxygen + 2 H+ + 2 Ferrocytochrome b5 + Stearoyl-CoA <-> 2 H2O + Oleoyl-CoA + 2 Ferricytochrome b5  (inside)
   Genes: TGME49_238950

8. Palmitoyl-CoA + 2 Ferrocytochrome b5 + Oxygen + 2 H+ <=> Palmitoleoyl-CoA + 2 Ferricytochrome b5 + 2 H2O, EC 1.14.19.1
   Oxygen + 2 H+ + 2 Ferrocytochrome b5 + Palmitoyl-CoA <-> 2 H2O + 2 Ferricytochrome b5 + Palmitoleoyl-CoA  (inside)
   Genes: TGME49_238950

9. (6Z,9Z,12Z,15Z,18Z)-Tetracosapentaenoyl-CoA + Oxygen <=> (2E,6Z,9Z,12Z,15Z,18Z)-Tetracosahexaenoyl-CoA + Hydrogen peroxide, EC 1.3.3.6
   Oxygen + (6Z,9Z,12Z,15Z,18Z)-Tetracosapentaenoyl-CoA <-> Hydrogen peroxide + (2E,6Z,9Z,12Z,15Z,18Z)-Tetracosahexaenoyl-CoA  (inside)
   Genes: TGME49_315480 or TGME49_247500

10. Malonyl-CoA + Palmitoyl-CoA <=> 3-Oxostearoyl-CoA + CoA + CO2, EC 2.3.1.199
   Malonyl-CoA + Palmitoyl-CoA <-> CO2 + 3-Oxostearoyl-CoA + CoA  (inside)
   Genes: TGME49_242380 or TGME49_205350 or TGME49_253880

Genes: TGME49_315480, TGME49_247500, TGME49_262490, TGME49_223510, TGME49_273740, TGME49_311290, TGME49_285240, TGME49_238950, TGME49_242380, TGME49_205350, TGME49_253880

Subsystem: Biosynthesis of unsaturated fatty acids